Sulfur metabolism in Parahaemophilus parainfluenzae
Subsystem of Haemophilus_parainfluenzae (ChildrenGutMicrobialGEMs), a genome-scale metabolic model of Parahaemophilus parainfluenzae. It holds 3 reactions.

- H2S2O3 + HCN ⇌ Sulfite + Thiocyanate in the cytosol. thiosulfate:cyanide sulfurtranserase (EC 2.8.1.1), no gene assigned.
- 3 H2O + 3 NADP + H2S ⇌ 4 H+ + Sulfite + 3 NADPH in the cytosol. hydrogen-sulfide:NADP+ oxidoreductase (EC 1.8.1.2), no gene assigned.
- trdrd + 3-phosphoadenylylsulfate → trdox + Sulfite + Adenosine 3-5-bisphosphate in the cytosol. adenosine 3',5'-bisphosphate,sulfite:oxidized-thioredoxin oxidoreductase (EC 1.8.4.8), no gene assigned.